Aminoacyl-tRNA biosynthesis - Lactococcus lactis subsp. cremoris SK11
KEGG pathway llc00970
Organism: Lactococcus lactis subsp. cremoris SK11 (Prokaryotes > Bacteria > Bacilli > Lactococcus)
The steps and any description are KEGG's general ones. This genome's genes are matched to them by orthology.
Class: Genetic Information Processing > Translation

[Reactions]
  L-Tyrosine => L-Tyrosyl-tRNA(Tyr). ATP + L-Tyrosine + tRNA(Tyr) <=> AMP + Diphosphate + L-Tyrosyl-tRNA(Tyr) (R02918, EC 6.1.1.1). Catalysed by tyrosyl-tRNA synthetase: LACR_0431.
  L-Alanine => L-Alanyl-tRNA. ATP + L-Alanine + tRNA(Ala) <=> AMP + Diphosphate + L-Alanyl-tRNA (R03038, EC 6.1.1.7). Catalysed by alanyl-tRNA synthetase: LACR_1887.
  L-Arginine => L-Arginyl-tRNA(Arg). ATP + L-Arginine + tRNA(Arg) <=> AMP + Diphosphate + L-Arginyl-tRNA(Arg) (R03646, EC 6.1.1.19). Catalysed by arginyl-tRNA synthetase: LACR_2323.
  L-Asparagine => L-Asparaginyl-tRNA(Asn). ATP + L-Asparagine + tRNA(Asn) <=> AMP + Diphosphate + L-Asparaginyl-tRNA(Asn) (R03648, EC 6.1.1.22). Catalysed by asparaginyl-tRNA synthetase: LACR_2020.
  L-Asparaginyl-tRNA(Asn) => L-Aspartyl-tRNA(Asn). L-Asparaginyl-tRNA(Asn) + L-Glutamate + Orthophosphate + ADP <=> L-Aspartyl-tRNA(Asn) + L-Glutamine + ATP + H2O (R04212, EC 6.3.5.6). Catalysed by aspartyl-tRNA(Asn)/glutamyl-tRNA(Gln) amidotransferase subunit A: LACR_0170; aspartyl-tRNA(Asn)/glutamyl-tRNA(Gln) amidotransferase subunit B: LACR_0171; aspartyl-tRNA(Asn)/glutamyl-tRNA(Gln) amidotransferase subunit C: LACR_0169.
  L-Cysteine => L-Cysteinyl-tRNA(Cys). ATP + L-Cysteine + tRNA(Cys) <=> AMP + Diphosphate + L-Cysteinyl-tRNA(Cys) (R03650, EC 6.1.1.16). Catalysed by cysteinyl-tRNA synthetase: LACR_2043.
  L-Glutamate => L-Glutamyl-tRNA(Gln). ATP + L-Glutamate + tRNA(Gln) <=> AMP + Diphosphate + L-Glutamyl-tRNA(Gln) (R03651, EC 6.1.1.24). Catalysed by nondiscriminating glutamyl-tRNA synthetase: LACR_2346.
  Glutaminyl-tRNA => L-Glutamyl-tRNA(Gln). Glutaminyl-tRNA + L-Glutamate + Orthophosphate + ADP <=> L-Glutamyl-tRNA(Gln) + L-Glutamine + ATP + H2O (R03905, EC 6.3.5.7). Catalysed by aspartyl-tRNA(Asn)/glutamyl-tRNA(Gln) amidotransferase subunit A: LACR_0170; aspartyl-tRNA(Asn)/glutamyl-tRNA(Gln) amidotransferase subunit B: LACR_0171; aspartyl-tRNA(Asn)/glutamyl-tRNA(Gln) amidotransferase subunit C: LACR_0169.
  Glycine => Glycyl-tRNA(Gly). ATP + Glycine + tRNA(Gly) <=> AMP + Diphosphate + Glycyl-tRNA(Gly) (R03654, EC 6.1.1.14). Catalysed by glycyl-tRNA synthetase alpha chain: LACR_1196; glycyl-tRNA synthetase beta chain: LACR_1197.
  L-Histidine => L-Histidyl-tRNA(His). ATP + L-Histidine + tRNA(His) <=> AMP + Diphosphate + L-Histidyl-tRNA(His) (R03655, EC 6.1.1.21). Catalysed by histidyl-tRNA synthetase: LACR_2228.
  L-Isoleucine => L-Isoleucyl-tRNA(Ile). ATP + L-Isoleucine + tRNA(Ile) <=> AMP + Diphosphate + L-Isoleucyl-tRNA(Ile) (R03656, EC 6.1.1.5). Catalysed by isoleucyl-tRNA synthetase: LACR_2056.
  L-Leucine => L-Leucyl-tRNA. ATP + L-Leucine + tRNA(Leu) <=> AMP + Diphosphate + L-Leucyl-tRNA (R03657, EC 6.1.1.4). Catalysed by leucyl-tRNA synthetase: LACR_0875.
  L-Lysine => L-Lysyl-tRNA. ATP + L-Lysine + tRNA(Lys) <=> AMP + Diphosphate + L-Lysyl-tRNA (R03658, EC 6.1.1.6). Catalysed by lysyl-tRNA synthetase, class II: LACR_0417.
  L-Methionine => L-Methionyl-tRNA. ATP + L-Methionine + tRNA(Met) <=> AMP + Diphosphate + L-Methionyl-tRNA (R03659, EC 6.1.1.10). Catalysed by methionyl-tRNA synthetase: LACR_0842.
  L-Methionyl-tRNA + 10-Formyltetrahydrofolate <=> Tetrahydrofolate + N-Formylmethionyl-tRNA (R03940, EC 2.1.2.9). Catalysed by methionyl-tRNA formyltransferase: LACR_2150.
  L-Phenylalanine => L-Phenylalanyl-tRNA(Phe). ATP + L-Phenylalanine + tRNA(Phe) <=> AMP + Diphosphate + L-Phenylalanyl-tRNA(Phe) (R03660, EC 6.1.1.20). Catalysed by phenylalanyl-tRNA synthetase alpha chain: LACR_2201; phenylalanyl-tRNA synthetase beta chain: LACR_2200.
  L-Proline => L-Prolyl-tRNA(Pro). ATP + L-Proline + tRNA(Pro) <=> AMP + Diphosphate + L-Prolyl-tRNA(Pro) (R03661, EC 6.1.1.15). Catalysed by prolyl-tRNA synthetase: LACR_2432.
  L-Serine => L-Seryl-tRNA(Ser). ATP + L-Serine + tRNA(Ser) <=> AMP + Diphosphate + L-Seryl-tRNA(Ser) (R03662, EC 6.1.1.11). Catalysed by seryl-tRNA synthetase: LACR_1870.
  L-Threonine => L-Threonyl-tRNA(Thr). ATP + L-Threonine + tRNA(Thr) <=> AMP + Diphosphate + L-Threonyl-tRNA(Thr) (R03663, EC 6.1.1.3). Catalysed by threonyl-tRNA synthetase: LACR_2181.
  L-Tryptophan => L-Tryptophanyl-tRNA(Trp). ATP + L-Tryptophan + tRNA(Trp) <=> AMP + Diphosphate + L-Tryptophanyl-tRNA(Trp) (R03664, EC 6.1.1.2). Catalysed by tryptophanyl-tRNA synthetase: LACR_0058.
  L-Valine => L-Valyl-tRNA(Val). ATP + L-Valine + tRNA(Val) <=> AMP + Diphosphate + L-Valyl-tRNA(Val) (R03665, EC 6.1.1.9). Catalysed by valyl-tRNA synthetase: LACR_2479.
  L-Aspartate => L-Aspartyl-tRNA(Asp). tRNA(Asp) + L-Aspartate + ATP <=> L-Aspartyl-tRNA(Asp) + Diphosphate + AMP (R05577, EC 6.1.1.12). Catalysed by aspartyl-tRNA synthetase: LACR_2226.
  L-Glutamate => L-Glutamyl-tRNA(Glu). tRNA(Glu) + L-Glutamate + ATP <=> L-Glutamyl-tRNA(Glu) + Diphosphate + AMP (R05578, EC 6.1.1.24). Catalysed by nondiscriminating glutamyl-tRNA synthetase: LACR_2346.
  L-Serine => L-Seryl-tRNA(Sec). ATP + L-Serine + tRNA(Sec) <=> AMP + Diphosphate + L-Seryl-tRNA(Sec) (R08218, EC 6.1.1.11). Catalysed by seryl-tRNA synthetase: LACR_1870.

[Other genes on the map]
  LACR_t0553: tRNA-Ala [K14218]
  LACR_t2178: tRNA-Ala [K14218]
  LACR_t2571: tRNA-Ala [K14218]
  LACR_t2608: tRNA-Ala [K14218]
  LACR_t2493: tRNA-Ala [K14218]
  LACR_t2450: tRNA-Ala [K14218]
  LACR_t0296: tRNA-Arg [K14219]
  LACR_t0562: tRNA-Arg [K14219]
  LACR_t0650: tRNA-Arg [K14219]
  LACR_t0490: tRNA-Arg [K14219]
  LACR_t1827: tRNA-Arg [K14219]
  LACR_t0026: tRNA-Asn [K14220]
  LACR_t2604: tRNA-Asn [K14220]
  LACR_t0557: tRNA-Asp [K14221]
  LACR_t2174: tRNA-Asp [K14221]
  LACR_t0471: tRNA-Cys [K14222]
  LACR_t1806: tRNA-Gln [K14223]
  LACR_t2564: tRNA-Gln [K14223]
  LACR_t0019: tRNA-Glu [K14224]
  LACR_t2605: tRNA-Glu [K14224]
  LACR_t0023: tRNA-Gly [K14225]
  LACR_t0567: tRNA-Gly [K14225]
  LACR_t0561: tRNA-Gly [K14225]
  LACR_t2170: tRNA-Gly [K14225]
  LACR_t2565: tRNA-His [K14226]
  LACR_t0024: tRNA-Ile [K14227]
  LACR_t0568: tRNA-Ile [K14227]
  LACR_t2169: tRNA-Leu [K14228]
  LACR_t2563: tRNA-Leu [K14228]
  LACR_t0559: tRNA-Leu [K14228]
  LACR_t2172: tRNA-Leu [K14228]
  LACR_t0108: tRNA-Leu [K14228]
  LACR_t0261: tRNA-Leu [K14228]
  LACR_t2523: tRNA-Leu [K14228]
  LACR_t0653: tRNA-Lys [K14229]
  LACR_t2173: tRNA-Lys [K14229]
  LACR_t0558: tRNA-Lys [K14229]
  LACR_t0045: tRNA-Lys [K14229]
  LACR_t1131: tRNA-Lys [K14229]
  LACR_t0565: tRNA-Met [K14230]
  LACR_t0564: tRNA-Met [K14230]
  LACR_t0021: tRNA-Met [K14230]
  LACR_t0753: tRNA-Met [K14230]
  LACR_t0022: tRNA-Phe [K14231]
  LACR_t0566: tRNA-Phe [K14231]
  LACR_t0297: tRNA-Pro [K14232]
  LACR_t0563: tRNA-Pro [K14232]
  LACR_t0020: tRNA-Ser [K14233]
  LACR_t0124: tRNA-Ser [K14233]
  LACR_t0287: tRNA-Ser [K14233]
  LACR_t0569: tRNA-Ser [K14233]
  LACR_t2373: tRNA-Thr [K14234]
  LACR_t0560: tRNA-Thr [K14234]
  LACR_t2171: tRNA-Thr [K14234]
  LACR_t0158: tRNA-Thr [K14234]
  LACR_t2566: tRNA-Trp [K14235]
  LACR_t2567: tRNA-Tyr [K14236]
  LACR_t0556: tRNA-Val [K14237]
  LACR_t2175: tRNA-Val [K14237]
  LACR_t2568: tRNA-Val [K14237]
